Lactobacillus casei strain P5 (Tjmoutinho/Lactobacillus): Glycolysis / Gluconeogenesis
Organism: Lacticaseibacillus casei
23 reactions and 31 genes.
The model file names no subsystems; reactions are grouped by the subsystem or pathway that their identifiers have in BiGG, VMH, KEGG or MetaCyc, so a group may be only a fragment of its pathway.

1. ATP:oxaloacetate carboxy-lyase (transphosphorylating;phosphoenolpyruvate-forming), EC 4.1.1.49
   ATP + Oxaloacetate → ADP + CO2 + Phosphoenolpyruvate  (cytosol)
   Genes: 1582__SBML_DOTgSBML_DOT__peg_._2847

2. ITP:oxaloacetate carboxy-lyase (adding ITP; phosphoenolpyruvate-forming), EC 4.1.1.32
   Oxaloacetate + ITP ⇌ CO2 + Phosphoenolpyruvate + IDP  (cytosol)
   Genes: 1582__SBML_DOTgSBML_DOT__peg_._2300

3. ATP:pyruvate 2-O-phosphotransferase, EC 2.7.1.40
   ATP + Pyruvate ⇌ ADP + Phosphoenolpyruvate + H+  (cytosol)
   Genes: 1582__SBML_DOTgSBML_DOT__peg_._309

4. 2-phospho-D-glycerate hydro-lyase (phosphoenolpyruvate-forming), EC 4.2.1.11
   2-Phospho-D-glycerate ⇌ H2O + Phosphoenolpyruvate  (cytosol)
   Genes: 1582__SBML_DOTgSBML_DOT__peg_._2590

5. Salicin 6-phosphate glucohydrolase, EC 3.2.1.86
   H2O + Salicin-6P → beta-D-Glucose 6-phosphate + Saligenin  (cytosol)
   Genes: (1582__SBML_DOTgSBML_DOT__peg_._1021 or 1582__SBML_DOTgSBML_DOT__peg_._1086 or 1582__SBML_DOTgSBML_DOT__peg_._1952 or 1582__SBML_DOTgSBML_DOT__peg_._42) or (1582__SBML_DOTgSBML_DOT__peg_._1021 or 1582__SBML_DOTgSBML_DOT__peg_._1086 or 1582__SBML_DOTgSBML_DOT__peg_._1952 or 1582__SBML_DOTgSBML_DOT__peg_._42)

6. beta-D-Glucose 6-phosphate ketol-isomerase, EC 5.3.1.9
   beta-D-Glucose 6-phosphate ⇌ D-fructose-6-phosphate  (cytosol)
   Genes: 1582__SBML_DOTgSBML_DOT__peg_._70

7. ATP:beta-D-glucose 6-phosphotransferase, EC 2.7.1.1, 2.7.1.2
   ATP + beta-D-Glucose ⇌ ADP + H+ + beta-D-Glucose 6-phosphate  (cytosol)
   Genes: 1582__SBML_DOTgSBML_DOT__peg_._2268

8. alpha-D-Glucose 6-phosphate ketol-isomerase, EC 5.1.3.15, 5.3.1.9
   D-glucose-6-phosphate ⇌ beta-D-Glucose 6-phosphate  (cytosol)
   Genes: 1582__SBML_DOTgSBML_DOT__peg_._70

9. D-Glyceraldehyde-3-phosphate:NAD+ oxidoreductase(phosphorylating), EC 1.2.1.12, 1.2.1.59
   NAD + Phosphate + Glyceraldehyde3-phosphate ⇌ NADH + H+ + 1,3-Bisphospho-D-glycerate  (cytosol)
   Genes: 1582__SBML_DOTgSBML_DOT__peg_._2593

10. ATP:3-phospho-D-glycerate 1-phosphotransferase, EC 2.7.2.3
   ATP + 3-Phosphoglycerate ⇌ ADP + 1,3-Bisphospho-D-glycerate  (cytosol)
   Genes: 1582__SBML_DOTgSBML_DOT__peg_._2592

11. 3-phospho-D-glycerate 1,2-phosphomutase, EC 5.4.2.1, 5.4.2.4
   H+ + 1,3-Bisphospho-D-glycerate ⇌ DPG  (cytosol)
   Genes: 1582__SBML_DOTgSBML_DOT__peg_._2612

12. GTP:oxaloacetate carboxy-lyase (adding GTP;phosphoenolpyruvate-forming), EC 4.1.1.32
   Oxaloacetate + GTP → CO2 + GDP + Phosphoenolpyruvate  (cytosol)
   Genes: 1582__SBML_DOTgSBML_DOT__peg_._2300

13. (S)-Lactate:NAD+ oxidoreductase, EC 1.1.1.27
   NAD + L-Lactate ⇌ NADH + Pyruvate + H+  (cytosol)
   Genes: (1582__SBML_DOTgSBML_DOT__peg_._1182 or 1582__SBML_DOTgSBML_DOT__peg_._256 or 1582__SBML_DOTgSBML_DOT__peg_._2981 or 1582__SBML_DOTgSBML_DOT__peg_._3055) or (1582__SBML_DOTgSBML_DOT__peg_._1182 or 1582__SBML_DOTgSBML_DOT__peg_._256 or 1582__SBML_DOTgSBML_DOT__peg_._2981 or 1582__SBML_DOTgSBML_DOT__peg_._3055)

14. pyruvate:thiamin diphosphate acetaldehydetransferase (decarboxylating), EC 1.2.4.1, 2.2.1.6, 4.1.1.1
   Pyruvate + TPP + H+ → CO2 + 2-Hydroxyethyl-ThPP  (cytosol)
   Genes: 1582__SBML_DOTgSBML_DOT__peg_._797 or (1582__SBML_DOTgSBML_DOT__peg_._252 and 1582__SBML_DOTgSBML_DOT__peg_._253)

15. 2-(alpha-Hydroxyethyl)thiamine diphosphate:lipoamide, EC 1.2.4.1
   Lipoamide + 2-Hydroxyethyl-ThPP ⇌ TPP + S-Acetyldihydrolipoamide  (cytosol)
   Genes: 1582__SBML_DOTgSBML_DOT__peg_._252 and 1582__SBML_DOTgSBML_DOT__peg_._253

16. acetyl-CoA:enzyme N6-(dihydrolipoyl)lysine S-acetyltransferase, EC 2.3.1.12
   Acetyl-CoA + Dihydrolipoamide ⇌ CoA + S-Acetyldihydrolipoamide  (cytosol)
   Genes: 1582__SBML_DOTgSBML_DOT__peg_._254

17. D-glyceraldehyde-3-phosphate aldose-ketose-isomerase, EC 5.3.1.1
   Glyceraldehyde3-phosphate ⇌ Glycerone-phosphate  (cytosol)
   Genes: 1582__SBML_DOTgSBML_DOT__peg_._464 or 1582__SBML_DOTgSBML_DOT__peg_._2591

18. D-Glucose-1-phosphate:D-glucose-1-phosphate 6-phosphotransferase, EC 2.7.1.41
   2 H+ + 2 Glucose-1-phosphate ⇌ D-Glucose + alpha-D-glucose-1,6-biphosphate  (cytosol)
   Genes: 1582__SBML_DOTgSBML_DOT__peg_._1765

19. D-glucose 1-epimerase, EC 5.1.3.3
   D-Glucose ⇌ beta-D-Glucose  (cytosol)
   Genes: 1582__SBML_DOTgSBML_DOT__peg_._1229 or 1582__SBML_DOTgSBML_DOT__peg_._2879

20. Arbutin 6-phosphate glucohydrolase, EC 3.2.1.86
   H2O + Arbutin-6P → Quinol + beta-D-Glucose 6-phosphate  (cytosol)
   Genes: (1582__SBML_DOTgSBML_DOT__peg_._1021 or 1582__SBML_DOTgSBML_DOT__peg_._1086 or 1582__SBML_DOTgSBML_DOT__peg_._1952 or 1582__SBML_DOTgSBML_DOT__peg_._42) or (1582__SBML_DOTgSBML_DOT__peg_._1021 or 1582__SBML_DOTgSBML_DOT__peg_._1086 or 1582__SBML_DOTgSBML_DOT__peg_._1952 or 1582__SBML_DOTgSBML_DOT__peg_._42)

21. 2-Phospho-D-glycerate 2,3-phosphomutase, EC 5.4.2.1, 5.4.2.11, 5.4.2.12
   2-Phospho-D-glycerate ⇌ 3-Phosphoglycerate  (cytosol)
   Genes: 1582__SBML_DOTgSBML_DOT__peg_._1907 or 1582__SBML_DOTgSBML_DOT__peg_._355

22. Ethanol:NAD+ oxidoreductase, EC 1.1.1.1, 1.1.1.71
   NAD + Ethanol ⇌ NADH + H+ + Acetaldehyde  (cytosol)
   Genes: (1582__SBML_DOTgSBML_DOT__peg_._1104 or 1582__SBML_DOTgSBML_DOT__peg_._1335) or (1582__SBML_DOTgSBML_DOT__peg_._1104 or 1582__SBML_DOTgSBML_DOT__peg_._1335)

23. alpha-D-Glucose 1-phosphate 1,6-phosphomutase, EC 5.4.2.2, 5.4.2.5
   Glucose-1-phosphate ⇌ D-glucose-6-phosphate  (cytosol)
   Genes: 1582__SBML_DOTgSBML_DOT__peg_._2580

Genes: 1582__SBML_DOTgSBML_DOT__peg_._2847, 1582__SBML_DOTgSBML_DOT__peg_._252, 1582__SBML_DOTgSBML_DOT__peg_._253, 1582__SBML_DOTgSBML_DOT__peg_._2300, 1582__SBML_DOTgSBML_DOT__peg_._309, 1582__SBML_DOTgSBML_DOT__peg_._1021, 1582__SBML_DOTgSBML_DOT__peg_._1086, 1582__SBML_DOTgSBML_DOT__peg_._1952, 1582__SBML_DOTgSBML_DOT__peg_._42, 1582__SBML_DOTgSBML_DOT__peg_._2593, 1582__SBML_DOTgSBML_DOT__peg_._70, 1582__SBML_DOTgSBML_DOT__peg_._1182, 1582__SBML_DOTgSBML_DOT__peg_._256, 1582__SBML_DOTgSBML_DOT__peg_._2981, 1582__SBML_DOTgSBML_DOT__peg_._3055, 1582__SBML_DOTgSBML_DOT__peg_._464, 1582__SBML_DOTgSBML_DOT__peg_._2591, 1582__SBML_DOTgSBML_DOT__peg_._254, 1582__SBML_DOTgSBML_DOT__peg_._2268, 1582__SBML_DOTgSBML_DOT__peg_._1765, 1582__SBML_DOTgSBML_DOT__peg_._2592, 1582__SBML_DOTgSBML_DOT__peg_._1907, 1582__SBML_DOTgSBML_DOT__peg_._355, 1582__SBML_DOTgSBML_DOT__peg_._1104, 1582__SBML_DOTgSBML_DOT__peg_._1335, 1582__SBML_DOTgSBML_DOT__peg_._797, 1582__SBML_DOTgSBML_DOT__peg_._2590, 1582__SBML_DOTgSBML_DOT__peg_._2612, 1582__SBML_DOTgSBML_DOT__peg_._2580, 1582__SBML_DOTgSBML_DOT__peg_._1229, 1582__SBML_DOTgSBML_DOT__peg_._2879